Methane metabolism in Lacticaseibacillus casei
Subsystem of Lactobacillus casei strain N87 (Tjmoutinho/Lactobacillus), a genome-scale metabolic model of Lacticaseibacillus casei. It holds 4 reactions and 8 genes.
The model file names no subsystems; reactions are grouped by the subsystem or pathway that their identifiers have in BiGG, VMH, KEGG or MetaCyc, so a group may be only a fragment of its pathway.

- D-arabino-6-Phospho-hex-3-ulose <-> D-fructose-6-phosphate in the cytosol. D-arabino-hex-3-ulose-6-phosphate isomerase (EC 5.3.1.27), encoded by 1582__SBML_DOT.SBML_DOT__peg_._594.
- ATP + D-fructose-6-phosphate <-> ADP + H+ + D-fructose-1,6-bisphosphate in the cytosol. ATP:D-fructose-6-phosphate 1-phosphotransferase (EC 2.7.1.11), encoded by 1582__SBML_DOT.SBML_DOT__peg_._2649 or 1582__SBML_DOT.SBML_DOT__peg_._2487.
- H2O + D-fructose-1,6-bisphosphate -> Phosphate + D-fructose-6-phosphate in the cytosol. D-Fructose-1,6-bisphosphate 1-phosphohydrolase (EC 3.1.3.11), encoded by 1582__SBML_DOT.SBML_DOT__peg_._2161 or 1582__SBML_DOT.SBML_DOT__peg_._2489.
- D-fructose-1,6-bisphosphate <-> Glycerone-phosphate + Glyceraldehyde3-phosphate in the cytosol. D-fructose-1,6-bisphosphate D-glyceraldehyde-3-phosphate-lyase (glycerone-phosphate-forming) (EC 4.1.2.13), encoded by 1582__SBML_DOT.SBML_DOT__peg_._1543 or 1582__SBML_DOT.SBML_DOT__peg_._221 or 1582__SBML_DOT.SBML_DOT__peg_._297.

Genes: 1582__SBML_DOT.SBML_DOT__peg_._2649, 1582__SBML_DOT.SBML_DOT__peg_._2487, 1582__SBML_DOT.SBML_DOT__peg_._2161, 1582__SBML_DOT.SBML_DOT__peg_._2489, 1582__SBML_DOT.SBML_DOT__peg_._1543, 1582__SBML_DOT.SBML_DOT__peg_._221, 1582__SBML_DOT.SBML_DOT__peg_._297, 1582__SBML_DOT.SBML_DOT__peg_._594